Glycolysis / Gluconeogenesis in Clostridium sp. BNL1100
Subsystem of Path2Models BMID000000140403, a genome-scale metabolic model of Clostridium sp. BNL1100. It holds 43 reactions and 64 genes.
The model assigns no subsystems; reactions are grouped by the KEGG pathway of their KEGG reaction, so a group may be only a fragment of its pathway. Arrows are two-way because the pipeline did not curate directions.

- D-fructofuranose 1,6-bisphosphate(4-) ⇌ D-glyceraldehyde 3-phosphate + glycerone phosphate in the intracellular. D-fructose-1,6-bisphosphate D-glyceraldehyde-3-phosphate-lyase (glycerone-phosphate-forming) (EC 4.1.2.13), encoded by Clo1100_2660 or MetaCyc_GJVM_2658_MONOMER.
- H(+) + NADH(2-) + 3-phosphonato-D-glyceroyl phosphate(4-) ⇌ D-glyceraldehyde 3-phosphate + NAD(+) + phosphate in the intracellular. D-glyceraldehyde-3-phosphate:NAD+ oxidoreductase (phosphorylating) (EC 1.2.1.12, 1.2.1.13, 1.2.1.59), encoded by Clo1100_2719 or MetaCyc_GJVM_2717_MONOMER.
- glycerone phosphate ⇌ D-glyceraldehyde 3-phosphate in the intracellular. D-glyceraldehyde-3-phosphate aldose-ketose-isomerase (EC 5.3.1.1), encoded by Clo1100_2704 or MetaCyc_GJVM_2702_MONOMER.
- H(+) + 3-phosphonato-D-glyceroyl phosphate(4-) + NADPH ⇌ NADP(+) + D-glyceraldehyde 3-phosphate + phosphate in the intracellular. D-glyceraldehyde-3-phosphate:NADP+ oxidoreductase (phosphorylating) (EC 1.2.1.13, 1.2.1.59), encoded by Clo1100_2719.
- 2 H(+) + 3-phospho-D-glycerate + 2 reduced ferredoxin ⇌ 2 oxidized ferredoxin + H2O + D-glyceraldehyde 3-phosphate in the intracellular. D-glyceraldehyde-3-phosphate:ferredoxin oxidoreductase (EC 1.2.7.5, 1.2.7.6), no gene assigned.
- H(+) + CO(2) + reduced ferredoxin + acetyl-CoA(4-) ⇌ CoA + oxidized ferredoxin + pyruvate in the intracellular. pyruvate:ferredoxin 2-oxidoreductase (CoA-acetylating) (EC 1.2.7.-, 1.2.7.1), encoded by Clo1100_4033 or Clo1100_4034 or Clo1100_4035 or Clo1100_4036 or Clo1100_0018 or Clo1100_2895 or Clo1100_0626 or Clo1100_4064 or Clo1100_4065.
- H(+) + H(+) + pyruvate + Thiamine diphosphate ⇌ CO(2) + 2-Hydroxyethyl-ThPP in the intracellular. pyruvate:thiamin diphosphate acetaldehydetransferase (decarboxylating) (EC 1.2.4.1, 2.2.1.6, 4.1.1.1), encoded by Clo1100_4064 or Clo1100_4065 or Clo1100_0329 or Clo1100_4050 or Clo1100_4051 or Clo1100_4033 or Clo1100_4034 or Clo1100_4035 or Clo1100_4036 or MetaCyc_GJVM_4060_MONOMER or MetaCyc_GJVM_4061_MONOMER.
- H(+) + [Dihydrolipoyllysine-residue acetyltransferase] S-acetyldihydrolipoyllysine + Thiamine diphosphate ⇌ 2-Hydroxyethyl-ThPP + Enzyme N6-(lipoyl)lysine in the intracellular. R03270 (EC 1.2.4.1), encoded by Clo1100_4064 or Clo1100_4065 or Clo1100_4033 or Clo1100_4034 or Clo1100_4035 or Clo1100_4036.
- H(+) + NADH(2-) + Enzyme N6-(lipoyl)lysine ⇌ dihydrolipoylprotein + NAD(+) in the intracellular. enzyme N6-(dihydrolipoyl)lysine:NAD+ oxidoreductase (EC 1.8.1.4), encoded by Clo1100_1588 or Clo1100_1589 or Clo1100_1590 or Clo1100_1591 or Clo1100_4064 or Clo1100_4065 or Clo1100_4033 or Clo1100_4034 or Clo1100_4035 or Clo1100_4036.
- dihydrolipoylprotein + acetyl-CoA(4-) ⇌ CoA + [Dihydrolipoyllysine-residue acetyltransferase] S-acetyldihydrolipoyllysine in the intracellular. acetyl-CoA:enzyme N6-(dihydrolipoyl)lysine S-acetyltransferase (EC 2.3.1.12), encoded by Clo1100_4064 or Clo1100_4065 or Clo1100_4033 or Clo1100_4034 or Clo1100_4035 or Clo1100_4036.
- H(+) + NADH(2-) + acetaldehyde ⇌ ethanol + NAD(+) in the intracellular. ethanol:NAD+ oxidoreductase (EC 1.1.1.1, 1.1.1.6, 1.1.1.71, 1.1.1.78), encoded by Clo1100_2971 or Clo1100_3852 or Clo1100_4002.
- H(+) + NADPH + acetaldehyde ⇌ ethanol + NADP(+) in the intracellular. Ethanol:NADP+ oxidoreductase (EC 1.1.1.1, 1.1.1.184, 1.1.1.191, 1.1.1.2, 1.1.1.21, 1.1.1.215, 1.1.1.263, 1.1.1.265, 1.1.1.283, 1.1.1.71, 1.1.1.72, 1.1.1.79, 1.1.1.91), encoded by Clo1100_2971 or Clo1100_3852 or Clo1100_4002.
- 2 H(+) + 2 ferrocytochrome c + acetaldehyde ⇌ 2 ferricytochrome c + ethanol in the intracellular. ethanol:cytochrome c oxidoreductase (EC 1.1.2.8), encoded by Clo1100_2971 or Clo1100_3852 or Clo1100_4002.
- 2 H(+) + 2 a reduced cytochrome cL + acetaldehyde ⇌ ethanol + 2 Cytochrome cL in the intracellular. ethanol:cytochrome c oxidoreductase (EC 1.1.2.7), encoded by Clo1100_2971 or Clo1100_3852 or Clo1100_4002.
- H(+) + NADH(2-) + pyruvate ⇌ (S)-lactate + NAD(+) in the intracellular. (S)-Lactate:NAD+ oxidoreductase (EC 1.1.1.27), encoded by Clo1100_0726 or MetaCyc_GJVM_135_MONOMER or MetaCyc_GJVM_725_MONOMER.
- H2O + acetaldehyde + NAD(+) ⇌ 2 H(+) + NADH(2-) + acetate in the intracellular. Acetaldehyde:NAD+ oxidoreductase (EC 1.17.1.4, 1.2.1.18, 1.2.1.19, 1.2.1.21, 1.2.1.22, 1.2.1.24, 1.2.1.28, 1.2.1.3, 1.2.1.31, 1.2.1.32, 1.2.1.36, 1.2.1.39, 1.2.1.41, 1.2.1.46, 1.2.1.47, 1.2.1.48, 1.2.1.5, 1.2.1.69, 1.2.1.8, 1.5.1.12), encoded by MetaCyc_GJVM_595_MONOMER.
- diphosphate(3-) + AMP + acetyl-CoA(4-) ⇌ CoA + acetate + ATP in the intracellular. Acetate:CoA ligase (AMP-forming) (EC 6.2.1.1), encoded by Clo1100_1491.
- CoA + acetate + ATP ⇌ acetyl-CoA(4-) + ADP + phosphate in the intracellular. Acetate:CoA ligase (ADP-forming) (EC 6.2.1.13), encoded by Clo1100_1491.
- H(+) + oxaloacetate + GTP ⇌ CO(2) + GDP(2-) + phosphoenolpyruvate in the intracellular. GTP:oxaloacetate carboxy-lyase (adding GTP;phosphoenolpyruvate-forming) (EC 4.1.1.32), encoded by Clo1100_0221 or MetaCyc_GJVM_221_MONOMER.
- H(+) + CO(2) + phosphoenolpyruvate + IDP ⇌ ITP(3-) + oxaloacetate in the intracellular. ITP:oxaloacetate carboxy-lyase (adding ITP; phosphoenolpyruvate-forming) (EC 4.1.1.32, 4.1.1.49), encoded by Clo1100_0221.
- CO(2) + ADP + phosphoenolpyruvate ⇌ ATP + oxaloacetate in the intracellular. ATP:oxaloacetate carboxy-lyase (transphosphorylating;phosphoenolpyruvate-forming) (EC 4.1.1.49), encoded by Clo1100_0221 or MetaCyc_GJVM_221_MONOMER.
- pyruvate + ATP ⇌ H(+) + ADP + phosphoenolpyruvate in the intracellular. ATP:pyruvate 2-O-phosphotransferase (EC 2.7.1.40), encoded by Clo1100_0638 or Clo1100_1988 or MetaCyc_GJVM_637_MONOMER.
- H2O + phosphoenolpyruvate ⇌ 2-phospho-D-glycerate in the intracellular. 2-phospho-D-glycerate hydro-lyase (phosphoenolpyruvate-forming) (EC 4.2.1.11), encoded by Clo1100_2698 or MetaCyc_GJVM_2696_MONOMER.
- 3-phospho-D-glycerate ⇌ 2-phospho-D-glycerate in the intracellular. 2-Phospho-D-glycerate 2,3-phosphomutase (EC 5.4.2.1, 5.4.2.4), encoded by Clo1100_1682 or Clo1100_2545 or Clo1100_2703 or MetaCyc_GJVM_180_MONOMER or MetaCyc_GJVM_2701_MONOMER.
- H(+) + D-fructofuranose 1,6-bisphosphate(4-) + ADP ⇌ ATP + beta-D-fructofuranose 6-phosphate(2-) in the intracellular. ATP:D-fructose-6-phosphate 1-phosphotransferase (EC 2.7.1.11), encoded by Clo1100_2661 or Clo1100_3148 or MetaCyc_GJVM_2659_MONOMER or MetaCyc_GJVM_3146_MONOMER.
- beta-D-fructofuranose 6-phosphate(2-) ⇌ alpha-D-glucose 6-phosphate(2-) in the intracellular. alpha-D-Glucose 6-phosphate ketol-isomerase (EC 5.3.1.9), encoded by Clo1100_1220 or MetaCyc_GJVM_1218_MONOMER.
- alpha-D-glucose 6-phosphate(2-) ⇌ alpha-D-glucose 1-phosphate(2-) in the intracellular. alpha-D-Glucose 1-phosphate 1,6-phosphomutase (EC 5.4.2.10, 5.4.2.2, 5.4.2.5, 5.4.2.6, 5.4.2.8), encoded by Clo1100_1121 or MetaCyc_GJVM_1119_MONOMER.
- alpha-D-glucose 6-phosphate(2-) ⇌ beta-D-glucose 6-phosphate(2-) in the intracellular. alpha-D-Glucose 6-phosphate ketol-isomerase (EC 5.1.3.15, 5.3.1.9), encoded by Clo1100_1220.
- beta-D-fructofuranose 6-phosphate(2-) ⇌ beta-D-glucose 6-phosphate(2-) in the intracellular. D-glucose-6-phosphate aldose-ketose-isomerase (EC 5.3.1.9), encoded by Clo1100_1220 or MetaCyc_GJVM_1218_MONOMER.
- H(+) + beta-D-glucose 6-phosphate(2-) + ADP ⇌ beta-D-glucose + ATP in the intracellular. ATP:beta-D-glucose 6-phosphotransferase (EC 2.7.1.1, 2.7.1.2), encoded by Clo1100_3878 or Clo1100_1778 or Clo1100_3078 or Clo1100_3208 or MetaCyc_GJVM_3874_MONOMER.
- beta-D-glucose ⇌ alpha-D-glucose in the intracellular. D-glucose 1-epimerase (EC 5.1.3.3), encoded by Clo1100_1202.
- H(+) + alpha-D-glucose 6-phosphate(2-) + ADP ⇌ ATP + alpha-D-glucose in the intracellular. ATP:alpha-D-glucose 6-phosphotransferase (EC 2.7.1.1, 2.7.1.2), encoded by Clo1100_1778 or Clo1100_3078 or Clo1100_3208 or Clo1100_3878 or MetaCyc_GJVM_3874_MONOMER.
- H2O + alpha-D-glucose 6-phosphate(2-) ⇌ phosphate + alpha-D-glucose in the intracellular. alpha-D-Glucose 6-phosphate phosphohydrolase (EC 3.1.3.9), encoded by Clo1100_1778 or Clo1100_3078 or Clo1100_3208 or Clo1100_3878.
- an oligophosphate + alpha-D-glucose ⇌ an oligophosphate + alpha-D-glucose 6-phosphate(2-) in the intracellular. Polyphosphate:D-glucose 6-phosphotransferase (EC 2.7.1.63), encoded by Clo1100_1778 or Clo1100_3078 or Clo1100_3208 or Clo1100_3878.
- beta-D-glucose + an oligophosphate ⇌ an oligophosphate + beta-D-glucose 6-phosphate(2-) in the intracellular. Polyphosphate:D-glucose 6-phosphotransferase (EC 2.7.1.63), encoded by Clo1100_1778 or Clo1100_3078 or Clo1100_3208 or Clo1100_3878.
- H2O + arbutin 6-phosphate ⇌ hydroquinone + beta-D-glucose 6-phosphate(2-) in the intracellular. Arbutin 6-phosphate glucohydrolase (EC 3.2.1.86), encoded by Clo1100_3292 or MetaCyc_GJVM_3290_MONOMER or MetaCyc_GJVM_4035_MONOMER.
- H2O + salicin-6-phosphate ⇌ salicyl alcohol + beta-D-glucose 6-phosphate(2-) in the intracellular. Salicin 6-phosphate glucohydrolase (EC 3.2.1.86), encoded by Clo1100_3292 or MetaCyc_GJVM_3290_MONOMER or MetaCyc_GJVM_4035_MONOMER.
- H(+) + AMP + beta-D-glucose 6-phosphate(2-) ⇌ beta-D-glucose + ADP in the intracellular. ADP:D-glucose 6-phosphotransferase (EC 2.7.1.147), encoded by Clo1100_1778 or Clo1100_3078 or Clo1100_3208 or Clo1100_3878.
- H(+) + AMP + alpha-D-glucose 6-phosphate(2-) ⇌ ADP + alpha-D-glucose in the intracellular. ADP:D-glucose 6-phosphotransferase (EC 2.7.1.147), encoded by Clo1100_1778 or Clo1100_3078 or Clo1100_3208 or Clo1100_3878.
- H2O + D-fructofuranose 1,6-bisphosphate(4-) ⇌ beta-D-fructofuranose 6-phosphate(2-) + phosphate in the intracellular. D-Fructose-1,6-bisphosphate 1-phosphohydrolase (EC 3.1.3.11), encoded by Clo1100_2661 or Clo1100_3148 or MetaCyc_GJVM_740_MONOMER.
- H(+) + AMP + D-fructofuranose 1,6-bisphosphate(4-) ⇌ ADP + beta-D-fructofuranose 6-phosphate(2-) in the intracellular. ADP:D-fructose-6-phosphate 1-phosphotransferase (EC 2.7.1.146), encoded by Clo1100_2661 or Clo1100_3148.
- H(+) + 2,3-bisphosphonato-D-glycerate(5-) ⇌ 3-phosphonato-D-glyceroyl phosphate(4-) in the intracellular. 3-phospho-D-glycerate 1,2-phosphomutase (EC 5.4.2.1, 5.4.2.4), encoded by MetaCyc_GJVM_180_MONOMER.
- 3-phosphonato-D-glyceroyl phosphate(4-) + ADP ⇌ 3-phospho-D-glycerate + ATP in the intracellular. ATP:3-phospho-D-glycerate 1-phosphotransferase (EC 2.7.2.3), encoded by Clo1100_0237 or Clo1100_2704 or MetaCyc_GJVM_237_MONOMER.